Nicotinate and nicotinamide metabolism in Companilactobacillus paralimentarius DSM 13238 = JCM 10415
Subsystem of Lactobacillus paralimentarius DSM 13238 = JCM 10415 (Tjmoutinho/Lactobacillus), a genome-scale metabolic model of Companilactobacillus paralimentarius DSM 13238 = JCM 10415. It holds 8 reactions and 7 genes.
The model file names no subsystems; reactions are grouped by the subsystem or pathway that their identifiers have in BiGG, VMH, KEGG or MetaCyc, so a group may be only a fragment of its pathway.

- H2O + Nicotinamide → NH3 + Niacin in the cytosol. Nicotinamide amidohydrolase (EC 3.5.1.19, 3.5.1.4), encoded by 1122151_._5_._peg_._2413.
- PPi + Nicotinate ribonucleotide ⇌ PRPP + Niacin in the cytosol. Nicotinate D-ribonucleotide:diphosphate phosphoribosyltransferase (EC 2.4.2.11), encoded by 1122151_._5_._peg_._1435.
- H+ + PRPP + Quinolinate → CO2 + PPi + Nicotinate ribonucleotide in the cytosol. Nicotinate-nucleotide:pyrophosphate phosphoribosyltransferase (carboxylating) (EC 2.4.2.19), encoded by 1122151_._5_._peg_._20.
- ATP + Nicotinate ribonucleotide ⇌ PPi + Deamido-NAD in the cytosol. ATP:nicotinamide-nucleotide adenylyltransferase (EC 2.7.7.1, 2.7.7.18), encoded by 1122151_._5_._peg_._1787 or 1122151_._5_._peg_._1787.
- ATP + NH3 + Deamido-NAD → NAD + PPi + AMP + 2 H+ in the cytosol. deamido-NAD+:ammonia ligase (AMP-forming) (EC 6.3.1.5, 6.3.5.1), encoded by 1122151_._5_._peg_._1436.
- ATP + N-Ribosylnicotinamide ⇌ ADP + H+ + Nicotinamide ribonucleotide in the cytosol. ATP:N-ribosylnicotinamide 5'-phosphotransferase (EC 2.7.1.22), encoded by 1122151_._5_._peg_._308.
- ATP + Nicotinamide ribonucleotide ⇌ NAD + PPi in the cytosol. ATP:nicotinamide-nucleotide adenylyltransferase (EC 2.7.7.1, 2.7.7.18), encoded by 1122151_._5_._peg_._1787.
- ATP + NAD ⇌ NADP + ADP + H+ in the cytosol. ATP:NAD+ 2'-phosphotransferase (EC 2.7.1.23), encoded by 1122151_._5_._peg_._730.

Genes: 1122151_._5_._peg_._20, 1122151_._5_._peg_._2413, 1122151_._5_._peg_._1787, 1122151_._5_._peg_._1435, 1122151_._5_._peg_._308, 1122151_._5_._peg_._730, 1122151_._5_._peg_._1436